Valine, leucine and isoleucine degradation in [Ruminococcus] sp. CAG:60 / Blautia sp. 2789STDY5608836 (metagenomic species pangenome msp_0244)
Subsystem of Gut microbiome atlas model msp_0244, a genome-scale metabolic model of [Ruminococcus] sp. CAG:60 / Blautia sp. 2789STDY5608836 (metagenomic species pangenome msp_0244). It holds 5 reactions.
The model file names no subsystems; reactions are grouped by the subsystem or pathway that their identifiers have in BiGG, VMH, KEGG or MetaCyc, so a group may be only a fragment of its pathway.

1. L-Leucine:2-oxoglutarate aminotransferase, EC 2.6.1.42, 2.6.1.6, 2.6.1.67
   2-Oxoglutarate + L-Leucine <-> L-Glutamate + 4MOP  (cytosol)

2. L-Valine:2-oxoglutarate aminotransferase, EC 2.6.1.42, 2.6.1.6
   2-Oxoglutarate + L-Valine <-> L-Glutamate + 3-Methyl-2-oxobutanoate  (cytosol)

3. L-Isoleucine:2-oxoglutarate aminotransferase, EC 2.6.1.42
   2-Oxoglutarate + L-Isoleucine <-> L-Glutamate + 3MOP  (cytosol)

4. Propanoyl-CoA:carbon-dioxide ligase (ADP-forming), EC 6.4.1.3
   ATP + Propionyl-CoA + H2CO3 -> ADP + Phosphate + H+ + D-methylmalonyl-CoA  (cytosol)

5. (S)-Methylmalonate semialdehyde:NAD+ oxidoreductase, EC 1.2.1.3
   H2O + NAD + 3-Oxo-2-methylpropanoate -> NADH + 2 H+ + Methylmalonate  (cytosol)